Path2Models BMID000000141983: Geraniol degradation
Organism: Shewanella sp. (strain MR-7)
5 reactions and 5 genes.
The model assigns no subsystems; reactions are grouped by the KEGG pathway of their KEGG reaction, so a group may be only a fragment of its pathway. Arrows are two-way because the pipeline did not curate directions.

- CoA + 5-methyl-3-oxo-4-hexenoyl-CoA <-> acetyl-CoA(4-) + 3-methylbut-2-enoyl-CoA in the intracellular. 3-methylcrotonyl-CoA:acetyl-CoA C-acyltransferase (EC 2.3.1.16), encoded by Shewmr7_0015 or Shewmr7_1472. KEGG R08095.
- CoA + 7-methyl-3-oxooct-6-enoyl-CoA OK <-> acetyl-CoA(4-) + 5-methylhex-4-enoyl-CoA in the intracellular. 7-methyl-3-oxo-6-octenoyl-CoA:acetyl-CoA C-acyltransferase (EC 2.3.1.-, 2.3.1.16), encoded by Shewmr7_0015 or Shewmr7_1472. KEGG R08091.
- H(+) + NADH(2-) + 5-methyl-3-oxo-4-hexenoyl-CoA <-> 3-hydroxy-5-methylhex-4-enoyl-CoA + NAD(+) in the intracellular. 3-hydroxy-5-methylhex-4-enoyl-CoA:NAD+ oxidoreductase (EC 1.1.1.35), encoded by Shewmr7_0016 or Shewmr7_1473. KEGG R08094.
- H2O + (2E)-5-methylhexa-2,4-dienoyl-CoA <-> 3-hydroxy-5-methylhex-4-enoyl-CoA in the intracellular. 3-hydroxy-5-methylhex-4-enoyl-CoA hydro-lyase (EC 4.2.1.-, 4.2.1.17), encoded by Shewmr7_0016 or Shewmr7_1473. KEGG R08093.
- 4 H(+) + acetate + 7-methyl-3-oxooct-6-enoyl-CoA OK <-> 4 H(+) + 3-hydroxy-3-(4-methylpent-3-en-1-yl)glutaryl-CoA(5-) in the intracellular. 3-hydroxy-3-(4-methylpent-3-en-1-yl)glutaryl-CoA acetate-lyase (7-methyl-3-oxooct-6-enoyl-CoA-forming) (EC 4.1.3.26, 4.1.3.4), encoded by Shewmr7_2398. KEGG R08090.

Genes: Shewmr7_0015, Shewmr7_1472, Shewmr7_0016, Shewmr7_1473, Shewmr7_2398